Membrane Lipid Metabolism in an organism or community that the file does not name
Subsystem of iECP_1309 (pascalaldo/bigg_models_data), a genome-scale metabolic model of an organism or community that the file does not name. It holds 52 reactions and 15 genes.

1. acyl-CoA dehydrogenase (butanoyl-CoA) (ACOAD1f), EC 1.3.3.6, 1.3.8.1, 1.3.8.7
   Butanoyl-CoA + FAD <=> FADH2 + Crotonoyl-CoA  (cytosol)
   Genes: ECP_0251

2. 3-hydroxyacyl-CoA dehydratase (3-hydroxybutanoyl-CoA) (ECOAH1), EC 4.2.1.150, 4.2.1.17, 4.2.1.55
   (S)-3-Hydroxybutanoyl-CoA <=> Crotonoyl-CoA + H2O  (cytosol)
   Genes: ECP_4059 or ECP_2379

3. acyl-CoA dehydrogenase (hexanoyl-CoA) (ACOAD2f), EC 1.3.99.3
   Hexanoyl-CoA (n-C6:0CoA) + FAD <=> trans-Hex-2-enoyl-CoA + FADH2  (cytosol)
   Genes: ECP_0251

4. 3-hydroxyacyl-CoA dehydratase (3-hydroxyhexanoyl-CoA) (ECOAH2), EC 4.2.1.17, 4.2.1.74
   (S)-3-Hydroxyhexanoyl-CoA <=> H2O + trans-Hex-2-enoyl-CoA  (cytosol)
   Genes: ECP_4059 or ECP_2379

5. acyl-CoA dehydrogenase (octanoyl-CoA) (ACOAD3f), EC 1.3.3.6, 1.3.8.7, 1.3.8.8
   FAD + Octanoyl-CoA (n-C8:0CoA) <=> trans-Oct-2-enoyl-CoA + FADH2  (cytosol)
   Genes: ECP_0251

6. 3-hydroxyacyl-CoA dehydratase (3-hydroxyoctanoyl-CoA) (ECOAH3), EC 4.2.1.17, 4.2.1.74
   (S)-3-Hydroxyoctanoyl-CoA <=> H2O + trans-Oct-2-enoyl-CoA  (cytosol)
   Genes: ECP_4059 or ECP_2379

7. acyl-CoA dehydrogenase (decanoyl-CoA) (ACOAD4f), EC 1.3.99.3
   Decanoyl-CoA (n-C10:0CoA) + FAD <=> trans-Dec-2-enoyl-CoA + FADH2  (cytosol)
   Genes: ECP_0251

8. 3-hydroxyacyl-CoA dehydratase (3-hydroxydecanoyl-CoA) (ECOAH4), EC 4.2.1.17, 4.2.1.74
   (S)-3-Hydroxydecanoyl-CoA <=> H2O + trans-Dec-2-enoyl-CoA  (cytosol)
   Genes: ECP_4059 or ECP_2379

9. acyl-CoA dehydrogenase (dodecanoyl-CoA) (ACOAD5f), EC 1.3.3.6, 1.3.8.7, 1.3.8.8
   Dodecanoyl-CoA (n-C12:0CoA) + FAD <=> trans-Dodec-2-enoyl-CoA + FADH2  (cytosol)
   Genes: ECP_0251

10. 3-hydroxyacyl-CoA dehydratase (3-hydroxydodecanoyl-CoA) (ECOAH5), EC 4.2.1.17, 4.2.1.74
   (S)-3-Hydroxydodecanoyl-CoA <=> H2O + trans-Dodec-2-enoyl-CoA  (cytosol)
   Genes: ECP_4059 or ECP_2379

11. acyl-CoA dehydrogenase (tetradecanoyl-CoA) (ACOAD6f), EC 1.3.3.6, 1.3.8.7, 1.3.8.8
   FAD + Tetradecanoyl-CoA (n-C14:0CoA) <=> trans-Tetradec-2-enoyl-CoA + FADH2  (cytosol)
   Genes: ECP_0251

12. 3-cis-2-trans-enoyl-CoA isomerase (CTECOAI6), EC 5.3.3.8
   Tetradecenoyl-CoA (n-C14:1CoA) <=> trans-Tetradec-2-enoyl-CoA  (cytosol)
   Genes: ECP_4059

13. 3-hydroxyacyl-CoA dehydratase (3-hydroxytetradecanoyl-CoA) (ECOAH6), EC 4.2.1.17, 4.2.1.74
   (S)-3-Hydroxytetradecanoyl-CoA <=> trans-Tetradec-2-enoyl-CoA + H2O  (cytosol)
   Genes: ECP_4059 or ECP_2379

14. acyl-CoA dehydrogenase (octadecanoyl-CoA) (ACOAD8f)
   Stearoyl-CoA (n-C18:0CoA) + FAD <=> FADH2 + trans-Octadec-2-enoyl-CoA  (cytosol)
   Genes: ECP_0251

15. 3-cis-2-trans-enoyl-CoA isomerase (CTECOAI8), EC 5.3.3.8
   Octadecenoyl-CoA (n-C18:1CoA) <=> trans-Octadec-2-enoyl-CoA  (cytosol)
   Genes: ECP_4059

16. 3-hydroxyacyl-CoA dehydratase (3-hydroxyoctadecanoyl-CoA) (ECOAH8), EC 4.2.1.134, 4.2.1.17
   (S)-3-Hydroxyoctadecanoyl-CoA <=> trans-Octadec-2-enoyl-CoA + H2O  (cytosol)
   Genes: ECP_4059 or ECP_2379

17. 3-cis-2-trans-enoyl-CoA isomerase (CTECOAI7), EC 5.3.3.8
   Hexadecenoyl-CoA (n-C16:1CoA) <=> trans-Hexadec-2-enoyl-CoA  (cytosol)
   Genes: ECP_4059

18. acyl-CoA dehydrogenase (hexadecanoyl-CoA) (ACOAD7f), EC 1.3.3.6, 1.3.8.7, 1.3.8.8
   Palmitoyl-CoA (n-C16:0CoA) + FAD <=> FADH2 + trans-Hexadec-2-enoyl-CoA  (cytosol)
   Genes: ECP_0251

19. 3-hydroxyacyl-CoA dehydratase (3-hydroxyhexadecanoyl-CoA) (ECOAH7), EC 4.2.1.17, 4.2.1.74
   (S)-3-Hydroxyhexadecanoyl-CoA <=> trans-Hexadec-2-enoyl-CoA + H2O  (cytosol)
   Genes: ECP_4059 or ECP_2379

20. Octadecenoyl coa cis trans isomerization (ODECOAI)
   Octadecenoyl-CoA (n-C18:1CoA) => trans-Octadec-2-enoyl-CoA  (cytosol)
   Genes: ECP_4059

21. hexadecenoyl coa cis trans isomerization (HDCOAI)
   Hexadecenoyl-CoA (n-C16:1CoA) => trans-Hexadec-2-enoyl-CoA  (cytosol)
   Genes: ECP_4059

22. tetradecenoyl coa cis trans isomerization (TDECOAI)
   Tetradecenoyl-CoA (n-C14:1CoA) => trans-Tetradec-2-enoyl-CoA  (cytosol)
   Genes: ECP_4059

23. acetyl-CoA C-acetyltransferase (ACACT1r), EC 2.3.1.9
   2 Acetyl-CoA <=> Acetoacetyl-CoA + CoA  (cytosol)
   Genes: ECP_2268 or ECP_2380 or ECP_4058

24. 3-hydroxyacyl-CoA dehydrogenase (acetoacetyl-CoA) (HACD1), EC 1.1.1.35
   Acetoacetyl-CoA + H+ + NADH <=> NAD+ + (S)-3-Hydroxybutanoyl-CoA  (cytosol)
   Genes: ECP_4059 or ECP_2379

25. 3 hydroxyacyl CoA dehydrogenase acetoacetyl CoA (HACD1i), EC 1.1.1.35
   NAD+ + (S)-3-Hydroxybutanoyl-CoA => Acetoacetyl-CoA + NADH + H+  (cytosol)
   Genes: ECP_4059 or ECP_2379

26. acetyl-CoA C-acyltransferase (butanoyl-CoA) (r) (ACACT2r), EC 2.3.1.16, 2.3.1.9
   Butanoyl-CoA + Acetyl-CoA <=> CoA + 3-Oxohexanoyl-CoA  (cytosol)
   Genes: ECP_2380 or ECP_4058

27. 3-hydroxyacyl-CoA dehydrogenase (3-oxohexanoyl-CoA) (HACD2), EC 1.1.1.211, 1.1.1.35
   NADH + 3-Oxohexanoyl-CoA + H+ <=> (S)-3-Hydroxyhexanoyl-CoA + NAD+  (cytosol)
   Genes: ECP_4059 or ECP_2379

28. 3 hydroxyacyl CoA dehydrogenase 3 oxohexanoyl CoA (HACD2i), EC 1.1.1.211, 1.1.1.35
   (S)-3-Hydroxyhexanoyl-CoA + NAD+ => H+ + 3-Oxohexanoyl-CoA + NADH  (cytosol)
   Genes: ECP_4059 or ECP_2379

29. acetyl-CoA C-acyltransferase (hexanoyl-CoA) (r) (ACACT3r), EC 2.3.1.9
   Hexanoyl-CoA (n-C6:0CoA) + Acetyl-CoA <=> 3-Oxooctanoyl-CoA + CoA  (cytosol)
   Genes: ECP_2380 or ECP_4058

30. 3-hydroxyacyl-CoA dehydrogenase (3-oxooctanoyl-CoA) (HACD3), EC 1.1.1.211, 1.1.1.35
   H+ + 3-Oxooctanoyl-CoA + NADH <=> (S)-3-Hydroxyoctanoyl-CoA + NAD+  (cytosol)
   Genes: ECP_4059 or ECP_2379

31. 3 hydroxyacyl CoA dehydrogenase 3 oxooctanoyl CoA (HACD3i), EC 1.1.1.211, 1.1.1.35
   (S)-3-Hydroxyoctanoyl-CoA + NAD+ => NADH + 3-Oxooctanoyl-CoA + H+  (cytosol)
   Genes: ECP_2379 or ECP_4059

32. acetyl-CoA C-acyltransferase (octanoyl-CoA) (r) (ACACT4r), EC 2.3.1.16, 2.3.1.9
   Acetyl-CoA + Octanoyl-CoA (n-C8:0CoA) <=> 3-Oxodecanoyl-CoA + CoA  (cytosol)
   Genes: ECP_2380 or ECP_4058

33. 3-hydroxyacyl-CoA dehydrogenase (3-oxodecanoyl-CoA) (HACD4), EC 1.1.1.211, 1.1.1.35
   3-Oxodecanoyl-CoA + NADH + H+ <=> NAD+ + (S)-3-Hydroxydecanoyl-CoA  (cytosol)
   Genes: ECP_4059 or ECP_2379

34. 3 hydroxyacyl CoA dehydrogenase 3 oxodecanoyl CoA (HACD4i), EC 1.1.1.211, 1.1.1.35
   NAD+ + (S)-3-Hydroxydecanoyl-CoA => 3-Oxodecanoyl-CoA + H+ + NADH  (cytosol)
   Genes: ECP_4059 or ECP_2379

35. acetyl-CoA C-acyltransferase (decanoyl-CoA) (r) (ACACT5r), EC 2.3.1.9
   Acetyl-CoA + Decanoyl-CoA (n-C10:0CoA) <=> 3-Oxododecanoyl-CoA + CoA  (cytosol)
   Genes: ECP_2380 or ECP_4058

36. 3-hydroxyacyl-CoA dehydrogenase (3-oxododecanoyl-CoA) (HACD5), EC 1.1.1.211, 1.1.1.35
   H+ + NADH + 3-Oxododecanoyl-CoA <=> NAD+ + (S)-3-Hydroxydodecanoyl-CoA  (cytosol)
   Genes: ECP_4059 or ECP_2379

37. 3 hydroxyacyl CoA dehydrogenase 3 oxododecanoyl CoA (HACD5i), EC 1.1.1.211, 1.1.1.35
   NAD+ + (S)-3-Hydroxydodecanoyl-CoA => NADH + H+ + 3-Oxododecanoyl-CoA  (cytosol)
   Genes: ECP_4059 or ECP_2379

38. acetyl-CoA C-acyltransferase (dodecanoyl-CoA) (r) (ACACT6r), EC 2.3.1.16, 2.3.1.9
   Dodecanoyl-CoA (n-C12:0CoA) + Acetyl-CoA <=> 3-Oxotetradecanoyl-CoA + CoA  (cytosol)
   Genes: ECP_2380 or ECP_4058

39. 3-hydroxyacyl-CoA dehydrogenase (3-oxotetradecanoyl-CoA) (HACD6), EC 1.1.1.211, 1.1.1.35
   3-Oxotetradecanoyl-CoA + H+ + NADH <=> (S)-3-Hydroxytetradecanoyl-CoA + NAD+  (cytosol)
   Genes: ECP_4059 or ECP_2379

40. 3 hydroxyacyl CoA dehydrogenase 3 oxotetradecanoyl CoA (HACD6i), EC 1.1.1.211, 1.1.1.35
   (S)-3-Hydroxytetradecanoyl-CoA + NAD+ => 3-Oxotetradecanoyl-CoA + NADH + H+  (cytosol)
   Genes: ECP_4059 or ECP_2379

41. acetyl-CoA C-acyltransferase (tetradecanoyl-CoA) (r) (ACACT7r), EC 2.3.1.155, 2.3.1.16, 2.3.1.9
   Acetyl-CoA + Tetradecanoyl-CoA (n-C14:0CoA) <=> 3-Oxohexadecanoyl-CoA + CoA  (cytosol)
   Genes: ECP_2380 or ECP_4058

42. 3-hydroxyacyl-CoA dehydrogenase (3-oxohexadecanoyl-CoA) (HACD7), EC 1.1.1.211, 1.1.1.35
   3-Oxohexadecanoyl-CoA + H+ + NADH <=> NAD+ + (S)-3-Hydroxyhexadecanoyl-CoA  (cytosol)
   Genes: ECP_4059 or ECP_2379

43. 3 hydroxyacyl CoA dehydrogenase 3 oxohexadecanoyl CoA (HACD7i), EC 1.1.1.211, 1.1.1.35
   NAD+ + (S)-3-Hydroxyhexadecanoyl-CoA => 3-Oxohexadecanoyl-CoA + H+ + NADH  (cytosol)
   Genes: ECP_4059 or ECP_2379

44. acetyl-CoA acyltransferase (hexadecanoyl-CoA), (r) (ACACT8r)
   3-Oxooctadecanoyl-CoA + CoA <=> Acetyl-CoA + Palmitoyl-CoA (n-C16:0CoA)  (cytosol)
   Genes: ECP_2380 or ECP_4058

45. acetyl-CoA carboxylase (ACCOAC), EC 6.4.1.2
   ATP + Acetyl-CoA + Bicarbonate => H+ + Phosphate + Malonyl-CoA + ADP  (cytosol)
   Genes: ECP_0193 and ECP_2355 and ECP_3340 and ECP_3341

46. Malonyl-CoA-ACP transacylase (MCOATA), EC 2.3.1.-, 2.3.1.0, 2.3.1.39
   Malonyl-CoA + acyl carrier protein <=> Malonyl-[acyl-carrier protein] + CoA  (cytosol)
   Genes: ECP_1086 and ECP_1084

47. beta-ketoacyl-ACP synthase (KAS14), EC 2.3.1.-, 2.3.1.179, 2.3.1.180
   Malonyl-[acyl-carrier protein] + H+ + Acetyl-ACP => Acetoacetyl-ACP + CO2 + acyl carrier protein  (cytosol)
   Genes: ECP_2362 or ECP_1087

48. Acetyl-CoA ACP transacylase (ACOATA), EC 2.3.1.-, 2.3.1.179, 2.3.1.180
   Acetyl-CoA + acyl carrier protein <=> Acetyl-ACP + CoA  (cytosol)
   Genes: ECP_1086 and ECP_1083

49. beta-ketoacyl-ACP synthase (2) (KAS15), EC 2.3.1.180
   Malonyl-[acyl-carrier protein] + Acetyl-CoA + H+ => Acetoacetyl-ACP + CO2 + CoA  (cytosol)
   Genes: ECP_1083

50. Malonyl-ACP decarboxylase (MACPD), EC 2.3.1, 4.1.1.87
   Malonyl-[acyl-carrier protein] + H+ => CO2 + Acetyl-ACP  (cytosol)
   Genes: ECP_2362

51. 3-hydroxyacyl-CoA dehydrogenase (3-oxooctadecanoyl-CoA), peroxisomal (HACD8), EC 1.1.1.35
   H+ + NADH + 3-Oxooctadecanoyl-CoA <=> NAD+ + (S)-3-Hydroxyoctadecanoyl-CoA  (cytosol)
   Genes: ECP_4059 or ECP_2379

52. 3 hydroxyacyl CoA dehydrogenase 3 oxooctadecanoyl CoA (HACD8i), EC 1.1.1.35
   NAD+ + (S)-3-Hydroxyoctadecanoyl-CoA => NADH + H+ + 3-Oxooctadecanoyl-CoA  (cytosol)
   Genes: ECP_4059 or ECP_2379